Drug metabolism in Clostridioides difficile 002 P50 2011
Subsystem of AGORA2 Clostridioides difficile 002 P50 2011, a genome-scale metabolic model of Clostridioides difficile 002 P50 2011, version 2.01. It holds 10 reactions and 6 genes.

1. Dihydrouracil Dehydrogenase (NADP) (5,6-dihydro-fluorouracil) (56DFURADH)
   5,6-Dihydro-5-fluorouracil + NADP+ <=> 5-Fluorouracil + H+ + NADPH  (cytosol)
   Genes: 997827.4.2657.peg

2. Balsalazide Microbiota azo-reduction (NAD) (BZD_AR_NADi)
   Balsalazide + 2 H+ + 2 NADH <=> 5-Aminosalicylic Acid (Mesalamine) + 4-Aminobenzoyl-Beta-Alanine + 2 NAD+  (cytosol)
   Genes: 997827.4.2815_3.peg

3. Olsalazine Microbiota azo-reduction (NAD) (OLSA_AR_NADi)
   2 H+ + 2 NADH + Olsalazine <=> 2 5-Aminosalicylic Acid (Mesalamine) + 2 NAD+  (cytosol)
   Genes: 997827.4.2815_3.peg

4. Sulfasalazine Microbiota azo-reduction (NAD) (SSZ_AR_NADi)
   3 H+ + 2 NADH + Sulfasalazine <=> 5-Aminosalicylic Acid (Mesalamine) + 2 NAD+ + Sulfapyridine  (cytosol)
   Genes: 997827.4.2815_3.peg

5. Chloramphenicol Microbiota nitroreduction (CAP_NR)
   Chloramphenicol + H+ + NADPH <=> H2O + NADP+ + Nitrosochloramphenicol  (cytosol)
   Genes: 997827.4.1662.peg or 997827.4.2406.peg

6. Clonazepam Microbiota nitroreduction (CZP_NR)
   Clonazepam + 3 H+ + 3 NADPH <=> 7-Aminoclonazepam + 2 H2O + 3 NADP+  (cytosol)
   Genes: 997827.4.1662.peg or 997827.4.2406.peg

7. Cytidine Deaminase (Gemcitabine) (DFDCYTDD)
   Gemcitabine + H2O + H+ => 2,2-Difluorodeoxyuridine + Ammonium  (cytosol)
   Genes: 997827.4.1642.peg or 997827.4.3596.peg

8. Neoprontosil Microbiota azo-reduction (NAD) (NEOPRONT_AR_NADi)
   5 H+ + 5 NADH + Neoprontosil + 2 Ammonium <=> 4 H2O + 5 NAD+ + 3 Sulfanilamide  (cytosol)
   Genes: 997827.4.2815_3.peg

9. Prontosil Microbiota azo-reduction (NAD) (PRONT_AR_NADi)
   2 H+ + 2 NADH + Prontosil <=> 2 NAD+ + Sulfanilamide + 1,2,4-Triaminobenzene  (cytosol)
   Genes: 997827.4.2815_3.peg

10. Nitrazepam Microbiota nitroreduction (NZP_NR)
   3 H+ + 3 NADPH + Nitrazepam, Benzalin, Neozepam <=> 7-Amino Nitrozepam + 2 H2O + 3 NADP+  (cytosol)
   Genes: 997827.4.1662.peg or 997827.4.2406.peg